# Cardiolipin Biosynthesis CL(14:0/22:5(4Z,7Z,10Z,13Z,16Z)/14:0/22:5(4Z,7Z,10Z,13Z,16Z)) (SMP0661577)

Organism: Rattus norvegicus
Category: Metabolite Pathway / Metabolic
Propagated by homology from S

## Description
Cardiolipin (CL) is an important component of the inner mitochondrial membrane where it constitutes about 20% of the total lipid composition. It is essential for the optimal function of numerous enzymes that are involved in mitochondrial energy metabolism (Wikipedia). Cardiolipin biosynthesis occurs mainly in the mitochondria, but there also exists an alternative synthesis route for CDP-diacylglycerol that takes place in the endoplasmic reticulum. This second route may supplement this pathway. All membrane-localized enzymes are coloured dark green in the image. First, dihydroxyacetone phosphate (or glycerone phosphate) from glycolysis is used by the cytosolic enzyme glycerol-3-phosphate dehydrogenase [NAD(+)] to synthesize sn-glycerol 3-phosphate. Second, the mitochondrial outer membrane enzyme glycerol-3-phosphate acyltransferase esterifies an acyl-group to the sn-1 position of sn-glycerol 3-phosphate to form 1-acyl-sn-glycerol 3-phosphate (lysophosphatidic acid or LPA). Third, the enzyme 1-acyl-sn-glycerol-3-phosphate acyltransferase converts LPA into phosphatidic acid (PA or 1,2-diacyl-sn-glycerol 3-phosphate) by esterifying an acyl-group to the sn-2 position of the glycerol backbone. PA is then transferred to the inner mitochondrial membrane to continue cardiolipin synthesis. Fourth, magnesium-dependent phosphatidate cytidylyltransferase catalyzes the conversion of PA into CDP-diacylglycerol. Fifth, CDP-diacylglycerol--glycerol-3-phosphate 3-phosphatidyltransferase synthesizes phosphatidylglycerophosphate (PGP). Sixth, phosphatidylglycerophosphatase and protein-tyrosine phosphatase dephosphorylates PGP to form phosphatidylglycerol (PG). Last, cardiolipin synthase catalyzes the synthesis of cardiolipin by transferring a phosphatidyl group from a second CDP-diacylglycerol to PG. It requires a divalent metal cation cofactor.

## References
PMID 15057822, PMID 22673903, PMID 15489334, PMID 15632090